cv_C_griseus (natJimenez/eukaryo_methods): Vitamin B6 metabolism
Organism: an organism or community that the file does not name
10 reactions and 7 genes.
The model file names no subsystems; reactions are grouped by the subsystem or pathway that their identifiers have in BiGG, VMH, KEGG or MetaCyc, so a group may be only a fragment of its pathway.

1. 4-Hydroxy-L-threonine synthase, EC 4.2.3.1
   H2O + O-Phospho-4-hydroxy-L-threonine => 4-Hydroxy-L-threonine + Phosphate  (cytosol)
   Genes: EGW03661_1 or EGW14196_1

2. D-alanine transaminase
   D-Alanine + Pyridoxal 5'-phosphate => Pyridoxamine 5'-phosphate + Pyruvate  (cytosol)

3. Hypothetical enyme, EC 3.1.3.74
   H2O + Pyridoxamine 5'-phosphate => Phosphate + Pyridoxamine  (cytosol)
   Genes: EGV95647_1

4. Pyridoxamine kinase, EC 2.7.1.35
   ATP + Pyridoxamine => ADP + H+ + Pyridoxamine 5'-phosphate  (cytosol)
   Genes: EGW09151_1 or EGW13783_1

5. Pyridoxamine 5'-phosphate oxidase, EC 1.4.3.5
   H2O + O2 + Pyridoxamine 5'-phosphate => Hydrogen peroxide + Ammonium + Pyridoxal 5'-phosphate  (cytosol)
   Genes: EGW05259_1

6. Pyridoxal 5-phosphate phosphatase, EC 3.1.3.74
   H2O + Pyridoxal 5'-phosphate => Phosphate + Pyridoxal  (cytosol)
   Genes: EGV95647_1 or EGW02439_1

7. Pyridoxal kinase, EC 2.7.1.35
   ATP + Pyridoxal => ADP + H+ + Pyridoxal 5'-phosphate  (cytosol)
   Genes: EGW09151_1 or EGW13783_1

8. Pyridoxine 5'-phosphate oxidase, EC 1.4.3.5
   O2 + Pyridoxine 5'-phosphate => Hydrogen peroxide + Pyridoxal 5'-phosphate  (cytosol)
   Genes: EGW05259_1

9. Pyridoxine 5-phosphate phosphatase, EC 3.1.3.74
   H2O + Pyridoxine 5'-phosphate => Phosphate + Pyridoxine  (cytosol)
   Genes: EGV95647_1

10. Pyridoxine kinase, EC 2.7.1.35
   ATP + Pyridoxine => ADP + H+ + Pyridoxine 5'-phosphate  (cytosol)
   Genes: EGW09151_1 or EGW13783_1

Genes: EGW03661_1, EGW14196_1, EGV95647_1, EGW05259_1, EGW09151_1, EGW13783_1, EGW02439_1